Fatty acid degradation - Lactococcus lactis subsp. cremoris NZ9000
KEGG pathway lln00071
Organism: Lactococcus lactis subsp. cremoris NZ9000 (Prokaryotes > Bacteria > Bacilli > Lactococcus)
Projected from a reference pathway through KEGG orthologs, so not all of it need apply to this organism.
Class: Metabolism > Lipid metabolism

Reactions
3-Oxohexanoyl-CoA <=> Butanoyl-CoA + Acetyl-CoA. Acetyl-CoA + Butanoyl-CoA <=> CoA + 3-Oxohexanoyl-CoA (R01177, EC 2.3.1.9). Catalysed by acetyl-CoA C-acetyltransferase: LLNZ_04785.
Acetoacetyl-CoA <=> Acetyl-CoA. 2 Acetyl-CoA <=> CoA + Acetoacetyl-CoA (R00238, EC 2.3.1.9). Catalysed by acetyl-CoA C-acetyltransferase: LLNZ_04785.
Hexadecanoic acid <=> Palmitoyl-CoA. ATP + Hexadecanoic acid + CoA <=> AMP + Palmitoyl-CoA + Diphosphate (R01280, EC 6.2.1.3). Catalysed by long-chain-fatty-acid---CoA ligase: LLNZ_10130.
Primary alcohol <=> Aldehyde. Primary alcohol + NAD+ <=> Aldehyde + NADH + H+ (R00623, EC 1.1.1.1). Catalysed by alcohol dehydrogenase: LLNZ_04905; acetaldehyde dehydrogenase / alcohol dehydrogenase: LLNZ_12570; alcohol dehydrogenase, propanol-preferring: LLNZ_10275.

Modules complete in this genome
beta-Oxidation, acyl-CoA synthesis (M00086)
